One subsystem of Generated by homology with MetaCyc database (JunGeng/Microbiota-D3), a genome-scale metabolic model of Enterococcus faecalis V583: 8 reactions and 9 genes.

1. 2,3-bisphosphoglycerate-dependent phosphoglycerate mutase, EC 5.4.2.11
   2-phospho-D-glycerate ⇌ 3-phospho-D-glycerate  (system)
   Genes: NP_813994.1

2. phosphoglycerate kinase;3-phosphoglycerate kinase, EC 2.7.2.3
   ATP + 3-phospho-D-glycerate ⇌ ADP + 3-phospho-D-glyceroyl-phosphate  (system)
   Genes: NP_815639.1

3. glyceraldehyde-3-phosphate dehydrogenase;NAD-dependent glyceraldehyde-3-phosphate dehydrogenase;NAD+-dependent glyceraldehyde-3-phosphate dehydrogenase;glyceraldehyde 3-phosphate dehydrogenase, EC 1.2.1.12
   D-glyceraldehyde 3-phosphate + NAD+ + phosphate ⇌ 3-phospho-D-glyceroyl-phosphate + NADH + H+  (system)
   Genes: NP_815245.1 or NP_815640.1

4. 6-phosphofructokinase;6-phosphofructose kinase, EC 2.7.1.11
   ATP + beta-D-fructofuranose 6-phosphate → ADP + beta-D-fructose 1,6-bisphosphate + H+  (system)
   Genes: NP_814778.1

5. fructose-bisphosphate aldolase;fructose-1,6-bisphosphate aldolase;D-fructose-1,6-bisphosphate D-glyceraldehyde-3-phosphate-lyase (glycerone-phosphate-forming);fructose bisphosphate aldolase;D-fructose 1,6-bisphosphate aldolase, EC 4.1.2.13
   beta-D-fructose 1,6-bisphosphate ⇌ glycerone phosphate + D-glyceraldehyde 3-phosphate  (system)
   Genes: NP_814897.1

6. triose phosphate isomerase;D-glyceraldehyde-3-phosphate aldose-ketose-isomerase;triosephosphate isomerase;triose-phosphate isomerase, EC 5.3.1.1
   D-glyceraldehyde 3-phosphate ⇌ glycerone phosphate  (system)
   Genes: NP_815638.1

7. enolase;phosphoglycerate enolase;phosphopyruvate hydratase, EC 4.2.1.11
   2-phospho-D-glycerate ⇌ phosphoenolpyruvate + H2O  (system)
   Genes: NP_815637.1

8. pyruvate kinase, EC 2.7.1.40
   ADP + phosphoenolpyruvate + H+ → ATP + pyruvate  (system)
   Genes: NP_814779.1

Genes: NP_813994.1, NP_815245.1, NP_815640.1, NP_814897.1, NP_814778.1, NP_815637.1, NP_815638.1, NP_815639.1, NP_814779.1

Subsystem: glycolysis II (from fructose 6-phosphate)